C5-Branched dibasic acid metabolism in Geobacter sp. (strain FRC-32)
Subsystem of Path2Models BMID000000141124, a genome-scale metabolic model of Geobacter sp. (strain FRC-32). It holds 5 reactions and 9 genes.
The model assigns no subsystems; reactions are grouped by the KEGG pathway of their KEGG reaction, so a group may be only a fragment of its pathway. Arrows are two-way because the pipeline did not curate directions.

- H2O + citraconate(2-) <-> D-erythro-3-methylmalate(2-) in the intracellular. R03898 (EC 4.2.1.35), encoded by Geob_1538 or Geob_1539. KEGG R03898.
- NADH(2-) + CO(2) + 2-oxobutanoate <-> D-erythro-3-methylmalate(2-) + NAD(+) in the intracellular. (2R,3S)-3-methylmalate:NAD+ oxidoreductase (EC 1.1.1.85, 1.1.1.n5), encoded by Geob_3653. KEGG R00994.
- H2O + citraconate(2-) <-> D-citramalate(2-) in the intracellular. (R)-2-Methylmalate hydro-lyase (EC 4.2.1.35), encoded by Geob_1538 or Geob_1539. KEGG R03896.
- H(+) + 2 pyruvate <-> CO(2) + 2-acetyllactate in the intracellular. pyruvate:pyruvate acetaldehydetransferase (decarboxylating) (EC 2.2.1.6, 4.1.3.18), encoded by Geob_1508 or Geob_1509. KEGG R00006, R00226.
- CoA + itaconate(2-) + ATP <-> itaconyl-CoA(5-) + ADP + phosphate in the intracellular. Itaconate:CoA ligase (ADP-forming) (EC 6.2.1.5), encoded by Geob_0247 or Geob_0248 or Geob_0761 or Geob_0762. KEGG R02404.

Genes: Geob_1538, Geob_1539, Geob_3653, Geob_1508, Geob_1509, Geob_0247, Geob_0248, Geob_0761, Geob_0762